Purine and Pyrimidine Biosynthesis in Collinsella ihuae GD8
Subsystem of EMBL GEMs Collinsella ihuae GD8, a genome-scale metabolic model of Collinsella ihuae GD8. It holds 23 reactions and 22 genes.
The model file names no subsystems; reactions are grouped by the subsystem or pathway that their identifiers have in BiGG, VMH, KEGG or MetaCyc, so a group may be only a fragment of its pathway.

- L-Aspartate + GTP + IMP -> N6-(1,2-Dicarboxyethyl)-AMP + GDP + 2 H+ + Phosphate in the cytosol. Adenylosuccinate synthase (EC 6.3.4.4), encoded by WP_066831122.1.
- N6-(1,2-Dicarboxyethyl)-AMP <-> AMP + Fumarate in the cytosol. Adenylsuccinate lyase (EC 4.3.2.2), encoded by WP_066830678.1.
- (S)-2-[5-Amino-1-(5-phospho-D-ribosyl)imidazole-4-carboxamido]succinate <-> 5-Amino-1-(5-Phospho-D-ribosyl)imidazole-4-carboxamide + Fumarate in the cytosol. Adenylosuccinate lyase (EC 4.3.2.2), encoded by WP_066830678.1.
- 10-Formyltetrahydrofolate + 5-Amino-1-(5-Phospho-D-ribosyl)imidazole-4-carboxamide <-> 5-Formamido-1-(5-phospho-D-ribosyl)imidazole-4-carboxamide + 5,6,7,8-Tetrahydrofolate in the cytosol. Phosphoribosylaminoimidazolecarboxamide formyltransferase (EC 2.1.2.3), encoded by WP_066828824.1.
- H2O + IMP <-> 5-Formamido-1-(5-phospho-D-ribosyl)imidazole-4-carboxamide in the cytosol. IMP cyclohydrolase (EC 3.5.4.10), encoded by WP_066828824.1.
- 10-Formyltetrahydrofolate + N1-(5-Phospho-D-ribosyl)glycinamide <-> N2-Formyl-N1-(5-phospho-D-ribosyl)glycinamide + H+ + 5,6,7,8-Tetrahydrofolate in the cytosol. Phosphoribosylglycinamide formyltransferase (EC 2.1.2.2), encoded by WP_066831346.1.
- ATP + N2-Formyl-N1-(5-phospho-D-ribosyl)glycinamide + L-Glutamine + H2O -> ADP + 2-(Formamido)-N1-(5-phospho-D-ribosyl)acetamidine + L-Glutamate + H+ + Phosphate in the cytosol. Phosphoribosylformylglycinamidine synthase (EC 6.3.5.3), encoded by WP_066833266.1.
- ATP + 2-(Formamido)-N1-(5-phospho-D-ribosyl)acetamidine -> ADP + 5-amino-1-(5-phospho-D-ribosyl)imidazole + 2 H+ + Phosphate in the cytosol. Phosphoribosylaminoimidazole synthase (EC 6.3.3.1), encoded by WP_066831179.1.
- 5-amino-1-(5-phospho-D-ribosyl)imidazole + ATP + Bicarbonate -> 5-phosphoribosyl-5-carboxyaminoimidazole + ADP + H+ + Phosphate in the cytosol. Phosphoribosylaminoimidazole carboxylase (EC 6.3.4.18), encoded by WP_066831590.1.
- 5-amino-1-(5-phospho-D-ribosyl)imidazole-4-carboxylate <-> 5-phosphoribosyl-5-carboxyaminoimidazole in the cytosol. Phosphoribosylaminoimidazole carboxylase (mutase rxn) (EC 5.4.99.18), encoded by WP_066831590.1.
- L-Aspartate + Carbamoyl phosphate -> N-Carbamoyl-L-aspartate + H+ + Phosphate in the cytosol. Aspartate carbamoyltransferase (EC 2.1.3.2), encoded by WP_066831932.1.
- (S)-Dihydroorotate + H2O <-> N-Carbamoyl-L-aspartate + H+ in the cytosol. Dihydroorotase (EC 3.5.2.3), encoded by WP_066829414.1 or WP_066831934.1.
- ATP + L-Glutamine + H2O + UTP -> ADP + CTP + L-Glutamate + 2 H+ + Phosphate in the cytosol. CTP synthase (glutamine) (EC 6.3.4.2), encoded by WP_066833026.1.
- (S)-Dihydroorotate + O2 -> Hydrogen peroxide + Orotate in the cytosol. Dihydoorotic acid dehydrogenase  irreversible (EC 1.3.99.11), encoded by WP_066831955.1 and WP_066831988.1.
- Orotidine 5'-phosphate + Diphosphate <-> Orotate + 5-Phospho-alpha-D-ribose 1-diphosphate in the cytosol. Orotate phosphoribosyltransferase (EC 2.4.2.10), encoded by WP_066829011.1.
- L-Glutamine + H2O + 5-Phospho-alpha-D-ribose 1-diphosphate -> L-Glutamate + Diphosphate + 5-Phospho-beta-D-ribosylamine in the cytosol. Glutamine phosphoribosyldiphosphate amidotransferase (EC 2.4.2.14), encoded by WP_066831176.1 or WP_066833304.1.
- ATP + Glycine + 5-Phospho-beta-D-ribosylamine <-> ADP + N1-(5-Phospho-D-ribosyl)glycinamide + H+ + Phosphate in the cytosol. Phosphoribosylglycinamide synthase (EC 6.3.4.13), encoded by WP_066831127.1.
- H2O + IMP + NAD+ -> H+ + NADH + Xanthosine 5'-phosphate in the cytosol. IMP dehydrogenase (EC 1.1.1.205), encoded by WP_066832687.1.
- ATP + Ammonium + Xanthosine 5'-phosphate -> AMP + GMP + 2 H+ + Diphosphate in the cytosol. GMP synthase (EC 6.3.5.2), encoded by WP_066830382.1.
- DATP + GMP <-> DADP + GDP in the cytosol. Guanylate kinase  GMPdATP (EC 2.7.4.8), encoded by WP_066831939.1.
- ATP + L-Glutamine + H2O + Xanthosine 5'-phosphate -> AMP + L-Glutamate + GMP + 2 H+ + Diphosphate in the cytosol. GMP synthase (EC 6.3.5.2), encoded by WP_066830382.1.
- H+ + Orotidine 5'-phosphate -> CO2 + UMP in the cytosol. Orotidine-5'-phosphate decarboxylase (EC 4.1.1.23), encoded by WP_066831936.1.
- 5-amino-1-(5-phospho-D-ribosyl)imidazole-4-carboxylate + L-Aspartate + ATP -> (S)-2-[5-Amino-1-(5-phospho-D-ribosyl)imidazole-4-carboxamido]succinate + ADP + H+ + Phosphate in the cytosol. Phosphoribosylaminoimidazolesuccinocarboxamide synthase (EC 6.3.2.6), encoded by WP_066830649.1.